Pathway: Aminobenzoate degradation - Acidipropionibacterium acidipropionici CGMCC 1.2230
KEGG pathway aaci00627
Organism: Acidipropionibacterium acidipropionici CGMCC 1.2230 (Prokaryotes > Bacteria > Actinomycetota > Acidipropionibacterium)
Genes are placed on KEGG's reference pathway by orthology. The organism may not use every step.
Class: Metabolism > Xenobiotics biodegradation and metabolism

## Reactions
* Benzoyl phosphate => Benzoate. Benzoyl phosphate + H2O <=> Benzoate + Orthophosphate (R01421, EC 3.6.1.7). Catalysed by acylphosphatase: ASQ49_03995.
* Benzamide => Benzoate. Benzamide + H2O <=> Benzoate + Ammonia (R05590, EC 3.5.1.4). Catalysed by amidase: ASQ49_01345.
